Peptidoglycan biosynthesis in Mycobacteroides franklinii
Subsystem of 948102.3 (emmamglass/ProbioticsAndWomensHealth), a genome-scale metabolic model of Mycobacteroides franklinii. It holds 6 reactions and 15 genes.
The model file names no subsystems; reactions are grouped by the subsystem or pathway that their identifiers have in BiGG, VMH, KEGG or MetaCyc, so a group may be only a fragment of its pathway.
Gene identifiers with a prefix, such as net:Neut_0908, appear to be sequence matches in KEGG and can belong to other species.

1. Udp-N-Acetylmuramoyl-L-Alanyl-D-Glutamyl-L-Lysine:Alanyl-D-Alanine Ligase (Adp-Forming) (rxn03140_c), EC 6.3.2.10
   UDP-N-acetylmuramoyl-L-alanyl-D-glutamyl-L-lysine + ATP + Ala-Ala <=> UDP-N-acetylmuramoyl-L-alanyl-D-glutamyl-L-lysyl-D-alanyl-D-alanine + ADP + Phosphate + H+  (cytosol)
   Genes: net:Neut_0908 or msao:MYCSP_08800 or halk:CUU95_12670 or hmo:HM1_1592

2. Undecaprenyl-diphosphate phosphohydrolase (rxn03901_c), EC 3.6.1.27
   Bactoprenyl diphosphate + H2O => Undecaprenylphosphate + Phosphate + 2 H+  (cytosol)
   Genes: pio:PI20285_03145 or miz:BAB75_11300 or bif:N288_25945 or cbk:CLL_A3452 or cdr:CDHC03_2085 or miz:BAB75_13185 or psed:DM292_00360 or rgi:RGI145_12535

3. Udpmurac(Oyl-L-Ala-D-Gamma-Glu-L-Lys-D-Ala-D-Ala):Undecaprenyl-Phosphate Phospho-N-Acetylmuramoyl-Pentapeptide-Transferase (rxn03903_c), EC 2.7.8.13
   UDPMurAc(oyl-L-Ala-D-gamma-Glu-L-Lys-D-Ala-D-Ala) + Undecaprenylphosphate <=> MurAc(oyl-L-Ala-D-gamma-Glu-L-Lys-D-Ala-D-Ala)-diphospho- undecaprenol + UMP  (cytosol)
   Genes: mche:BB28_10410

4. Udp-N-Acetylmuramoyl-L-Alanyl-Gamma-D-Glutamyl-Meso-2,6-Diaminopimeloyl-D-Alanyl-D-Alanine:Undecaprenyl-Phosphate Phospho-N-Acetylmuramoyl-Pentapeptide-Transferase (rxn03904_c), EC 2.7.8.13
   Undecaprenylphosphate + UDP-N-acetylmuramoyl-L-alanyl-D-glutamyl-6-carboxy-L-lysyl-D-alanyl- D-alanine <=> Undecaprenyl-diphospho-N-acetylmuramoyl-L-alanyl-D-glutamyl-meso-2-6-diaminopimeloyl-D-alanyl-D-alanine + UMP  (cytosol)
   Genes: mche:BB28_10410

5. Udp-N-Acetyl-D-Glucosamine:Undecaprenyl-Diphospho-N-Acetylmuramoyl-L-Alanyl-Gamma-D-Glutamyl-Meso-2,6-Diaminopimeloyl-D-Alanyl-D-Alanine 4-Beta-N-Acetylglucosaminlytransferase (rxn03408_c), EC 2.4.1.227
   Undecaprenyl-diphospho-N-acetylmuramoyl-L-alanyl-D-glutamyl-meso-2-6-diaminopimeloyl-D-alanyl-D-alanine + UDP-N-acetylglucosamine <=> Undecaprenyl-diphospho-N-acetylmuramoyl--N-acetylglucosamine-L-ala-D-glu-meso-2-6-diaminopimeloyl-D-ala-D-ala + UDP  (cytosol)
   Genes: lxy:O159_16300 or msao:MYCSP_08820

6. Udp-N-Acetyl-D-Glucosamine:N-Acetyl-Alpha-D-Muramyl(Oyl-L-Ala-Gamma-D-Glu-L-Lys-D-Ala-D-Ala)-Diphosphoundecaprenol 4-Beta-N-Acetylglucosaminlytransferase (rxn03933_c), EC 2.4.1.227
   UDP-N-acetylglucosamine + MurAc(oyl-L-Ala-D-gamma-Glu-L-Lys-D-Ala-D-Ala)-diphospho- undecaprenol <=> Undecaprenyl-diphospho-N-acetylmuramoyl-(N-acetylglucosamine)-L-alanyl-gamma-D-glutamyl-L-lysyl-D-alanyl-D-alanine + UDP  (cytosol)
   Genes: lxy:O159_16300 or msao:MYCSP_08820